Novobiocin biosynthesis in Streptococcus mutans serotype c (strain ATCC 700610 / UA159)
Subsystem of Path2Models BMID000000141469, a genome-scale metabolic model of Streptococcus mutans serotype c (strain ATCC 700610 / UA159). It holds 2 reactions and 3 genes.
The model assigns no subsystems; reactions are grouped by the KEGG pathway of their KEGG reaction, so a group may be only a fragment of its pathway. Arrows are two-way because the pipeline did not curate directions.

1. L-tyrosine:2-oxoglutarate aminotransferase, EC 2.6.1.1, 2.6.1.5, 2.6.1.57, 2.6.1.9
   2-oxoglutarate + L-tyrosine zwitterion <=> 3-(4-hydroxyphenyl)pyruvate + L-glutamate  (intracellular)
   Genes: SMU_1273
   KEGG R00734

2. Prephenate:NAD+ oxidoreductase(decarboxylating), EC 1.3.1.12, 1.3.1.43, 1.3.1.52
   prephenate + NAD(+) <=> NADH(2-) + CO(2) + 3-(4-hydroxyphenyl)pyruvate  (intracellular)
   Genes: SMU_781 or MetaCyc_GC7Z_751_MONOMER
   KEGG R01728

Genes: SMU_1273, SMU_781, MetaCyc_GC7Z_751_MONOMER